One subsystem of 1017.4 (emmamglass/Bacterial_Pathogens_GENRE_Database), a genome-scale metabolic model of Capnocytophaga gingivalis: 3 reactions and 1 gene.
The model file names no subsystems; reactions are grouped by the subsystem or pathway that their identifiers have in BiGG, VMH, KEGG or MetaCyc, so a group may be only a fragment of its pathway.
Gene identifiers with a prefix, such as vte:BHY08_01340, appear to be sequence matches in KEGG and can belong to other species.

1. D-Chiro-Inositol:Nad+ Oxidoreductase, EC 1.1.1.18, 1.1.1.369
   (+)-chiro-inositol + NAD <-> (2R,3R,4S,5S,6R)-2,3,4,5,6-pentahydroxycyclohexanone + NADH + H+  (cytosol)
   Genes: vte:BHY08_01340

2. CDPdiacylglycerol:myo-inositol 3-phosphatidyltransferase, EC 2.7.8.11
   L-Inositol + CDP-diacylglycerol <-> 1-Phosphatidyl-myo-inositol + CMP + H+  (cytosol)

3. 1-Phosphatidyl-D-myo-inositol inositolphosphohydrolase, EC 3.1.4.3, 4.6.1.13
   H2O + 1-Phosphatidyl-myo-inositol <-> H+ + Inositol 1-phosphate + 1,2-Diacyl-sn-glycerol  (cytosol)

Subsystem: Inositol phosphate metabolism